Lactobacillus plantarum strain TIFN101 (Tjmoutinho/Lactobacillus): Geraniol degradation
Organism: Lactiplantibacillus plantarum
4 reactions and 2 genes.
The model file names no subsystems; reactions are grouped by the subsystem or pathway that their identifiers have in BiGG, VMH, KEGG or MetaCyc, so a group may be only a fragment of its pathway.

reaction | equation | compartment | EC | gene rule | PMID
rxn07875 | H2O + NAD + Geranial <=> NADH + 2 H+ + Geranic acid | cytosol | 1.2.1.-, 1.2.1.86 | 1590_._147_._peg_._1973 | -
3-hydroxy-3-(4-methylpent-3-en-1-yl)glutaryl-CoA acetate-lyase (7-methyl-3-oxooct-6-enoyl-CoA-forming) | 3-Hydroxy-3-(4-methylpent-3-en-1-yl)glutaryl-CoA <=> Acetate + 7-Methyl-3-oxo-6-octenoyl-CoA | cytosol | 4.1.3.26, 4.1.3.4 | 1590_._147_._peg_._2395 | -
rxn07876 | H2O + NAD + (R)-(+)-Citronellal <=> NADH + 2 H+ + Citronellate | cytosol | 1.2.1.- | 1590_._147_._peg_._1973 | -
rxn07885 | H2O + NAD + (S)-(-)-Citronellal <=> NADH + 2 H+ + Citronellate | cytosol | 1.2.1.- | 1590_._147_._peg_._1973 | -

Genes: 1590_._147_._peg_._1973, 1590_._147_._peg_._2395